One subsystem of Lactobacillus_reuteri_MM2_3_ (opencobra/cobratoolbox), a genome-scale metabolic model of Limosilactobacillus reuteri MM2-3: 3 reactions and 4 genes.

1. carbamate hydro-lyase
   Carbamate + 2 proton <=> carbon dioxide + Ammonium  (cytosol)

2. Nitrate reductase (Ubiquinol-8)
   2 proton [cytosol] + Nitrate [cytosol] + Ubiquinol-8 [cytosol] => Water [cytosol] + 2 proton [extracellular space] + Nitrite [cytosol] + Ubiquinone-8 [cytosol]
   Genes: 585517.3.peg.908 and 585517.3.peg.909 and 585517.3.peg.910 and 585517.3.peg.911

3. Nitrate reductase (Menaquinol-8)
   2 proton [cytosol] + Menaquinol 8 [cytosol] + Nitrate [cytosol] => Water [cytosol] + 2 proton [extracellular space] + Menaquinone 8 [cytosol] + Nitrite [cytosol]
   Genes: 585517.3.peg.908 and 585517.3.peg.909 and 585517.3.peg.910 and 585517.3.peg.911

Subsystem: Nitrogen metabolism